Recon3_3 (opencobra/COBRA.papers): Glutathione metabolism
Organism: Homo sapiens
9 reactions and 14 genes.
The model file names no subsystems; reactions are grouped by the subsystem or pathway that their identifiers have in BiGG, VMH, KEGG or MetaCyc, so a group may be only a fragment of its pathway.

1. Glutathione Peroxidase (GTHP), EC 1.11.1.9
   Hydrogen Peroxide + 2 Reduced Glutathione => 2 H2O + Glutathione Disulfide (Oxidized Glutathione)  (cytosol)
   Genes: PRDX2 or PRDX1 or GPX2 or GPX1 or PRDX1 or GPX1 or PRDX1 or PRDX2 or GPX4 or PRDX2
   Evidence: PMID 15802613, 17015272, 17015273

2. Glutathione Peroxidase, Extracellular (GTHPe), EC 1.11.1.9
   2 Reduced Glutathione + Hydrogen Peroxide => 2 H2O + Glutathione Disulfide (Oxidized Glutathione)  (extracellular space)
   Genes: GPX3 or GPX6 or GPX7 or GPX2 or GPX1
   Evidence: PMID 3619451

3. Glutathione Transport into Mitochondria (GTHRDt)
   H2O [cytosol] + ATP [cytosol] + Reduced Glutathione [cytosol] => H+ [cytosol] + ADP [cytosol] + Orthophosphate [cytosol] + Reduced Glutathione [mitochondrion]
   Note: TV (8-15-2003) Meister, A, Mitochondrial changes associated with glutathione deficiency, Biochimica et Biophysica Acta 1271 (1995) 35-42. The article reports that this is an active transport but doesn't not specify if it uses atp.

4. Glutathione Peroxidase, Mitochondria (GTHPm), EC 1.11.1.9
   Hydrogen Peroxide + 2 Reduced Glutathione => 2 H2O + Glutathione Disulfide (Oxidized Glutathione)  (mitochondrion)
   Genes: PRDX3 or PRDX3 or GPX4 or GPX1
   Evidence: PMID 12427732
   Note: TV (8-15-2003)

5. (5-L-Glutamyl)-L-Amino-Acid 5-Glutamyltransferase (Cyclizing) (r0568), EC 2.3.2.4
   Gamma-L-Glutamyl-L-Cysteine => L-Cysteine + 5-Oxoprolinate  (cytosol)
   Genes: GGCT
   Evidence: PMID 6137189

6. 5-Oxoproline Amidohydrolase (ATP-Hydrolysing) (Ir) (OPAHir), EC 3.5.2.9
   2 H2O + ATP + 5-Oxoprolinate => H+ + ADP + Orthophosphate + L-Glutamate  (cytosol)
   Genes: OPLAH
   Evidence: PMID 9751079
   Note: AF Added from KEGG

7. Alanyl Aminopeptidase (Cys-Gly) (E) (AMPTASECGe), EC 3.4.11.2
   H2O + L-Cysteinylglycine => L-Cysteine + Glycine  (extracellular space)
   Genes: ANPEP
   Evidence: PMID 6126478
   Note: SAB. rat lumen renal proximal tubule preparation cysteinylglycine metabolism measured due to aminopeptidase M (=N); the annotation in BiGG of strong biochemical evidence in a textbook could not be found in the Google Books version search of this book; intensively sought for human metabolism; human metabolism is likely though not proven directly

8. Gamma-Glutamylcyclotransferase (GGLUCT), EC 2.3.2.4
   5-L-Glutamyl-L-Alanine [extracellular space] => L-Alanine [cytosol] + 5-Oxoprolinate [cytosol]
   Genes: GGCT
   Evidence: PMID 2570694

9. G-Glutamyltransferase, Extracellular (GTMLTe), EC 2.3.2.2
   L-Alanine [cytosol] + Reduced Glutathione [cytosol] => L-Cysteinylglycine [extracellular space] + 5-L-Glutamyl-L-Alanine [extracellular space]
   Genes: GGT3P or GGT1 or GGT1 or GGT1
   Evidence: PMID 15469854
   Note: NCD SAB e see Disussion section of PMID 15469854

Genes: ANPEP, GGCT, PRDX2, PRDX1, GPX2, GPX1, GPX4, GPX3, GPX6, GPX7, PRDX3, GGT3P, GGT1, OPLAH